Organism: Homo sapiens
Category: Metabolic

Steps
1. NADH + Dihydroxyacetone phosphate + Hydrogen Ion => NAD + Glycerol 3-phosphate; catalyst: Glycerol-3-phosphate dehydrogenase [NAD(+)], cytoplasmic (GPD1)
2. Palmitoleyl-CoA + Glycerol 3-phosphate => Coenzyme A + LPA(16:1(9Z)/0:0); catalyst: Glycerol-3-phosphate acyltransferase 1, mitochondrial (GPAM)
3. LPA(16:1(9Z)/0:0) + Palmitoleyl-CoA => Coenzyme A + PA(16:1(9Z)/16:1(9Z)); catalyst: 1-acyl-sn-glycerol-3-phosphate acyltransferase alpha (AGPAT1)
4. Water + PA(16:1(9Z)/16:1(9Z)) => DG(16:1(9Z)/16:1(9Z)/0:0) + Phosphate; catalyst: Phosphatidate phosphatase LPIN1 (LPIN1)
5. DG(16:1(9Z)/16:1(9Z)/0:0) + Dihomo-gamma-Linolenoyl-CoA => Coenzyme A + TG(16:1(9Z)/16:1(9Z)/20:3(8Z,11Z,14Z)); catalyst: Diacylglycerol O-acyltransferase 1 (DGAT1)

Linked pathways
Glycolysis via Dihydroxyacetone phosphate

Proteins
Glycerol-3-phosphate acyltransferase 1, mitochondrial (GPAM, Q9HCL2); Glycerol-3-phosphate dehydrogenase [NAD(+)], cytoplasmic (GPD1, P21695); 1-acyl-sn-glycerol-3-phosphate acyltransferase alpha (AGPAT1, Q99943); Diacylglycerol O-acyltransferase 1 (DGAT1, O75907); Phosphatidate phosphatase LPIN1 (LPIN1, Q14693)

Metabolites
Coenzyme A; DG(16:1(9Z)/16:1(9Z)/0:0); Dihomo-gamma-Linolenoyl-CoA; Dihydroxyacetone phosphate; Glycerol 3-phosphate; Hydrogen Ion; LPA(16:1(9Z)/0:0); NAD; NADH; PA(16:1(9Z)/16:1(9Z)); Palmitoleyl-CoA; Phosphate; TG(16:1(9Z)/16:1(9Z)/20:3(8Z,11Z,14Z)); Water

Summary
A triglyceride (TG, triacylglycerol, TAG, or triacylglyceride) is an ester derived from glycerol and three fatty acids. Triglycerides are the main constituents of body fat in humans and other animals, as well as vegetable fat. They are also present in the blood to enable the bidirectional transference of adipose fat and blood glucose from the liver, and are a major component of human skin oils. (Wikipedia) De novo biosynthesis of triglycerides is also known as the phosphatidic acid pathway, and it is mainly associated with the liver and adipose tissue. All membrane-localized enzymes are coloured dark green in the image. First, dihydroxyacetone phosphate (or glycerone phosphate) from glycolysis is used by the cytosolic enzyme glycerol-3-phosphate dehydrogenase [NAD(+)] to synthesize sn-glycerol 3-phosphate. Second, the mitochondrial outer membrane enzyme glycerol-3-phosphate acyltransferase esterifies an acyl-group to the sn-1 position of sn-glycerol 3-phosphate to form 1-acyl-sn-glycerol 3-phosphate (lysophosphatidic acid or LPA). The next three steps are localized to the endoplasmic reticulum membrane. The enzyme 1-acyl-sn-glycerol-3-phosphate acyltransferase converts LPA into phosphatidic acid (1,2-diacyl-sn-glycerol 3-phosphate) by esterifying an acyl-group to the sn-2 position of the glycerol backbone. Next, magnesium-dependent phosphatidate phosphatase catalyzes the conversion of phosphatidic acid into diacylglycerol. Last, the enzyme diacylglycerol O-acyltransferase synthesizes triacylglycerol from diacylglycerol and a fatty acyl-CoA.

References
PMID 18238778, PMID 21873652, PMID 16214399, PMID 8944226, PMID 24549054, PMID 7772607, PMID 14702039, PMID 17974005

Pathway: De Novo Triacylglycerol Biosynthesis TG(16:1(9Z)/16:1(9Z)/20:3(8Z,11Z,14Z)) (SMP0032846, PW033746)